Cyanoamino acid metabolism in Corynebacterium fournieri
Subsystem of 1852390.3 (emmamglass/ProbioticsAndWomensHealth), a genome-scale metabolic model of Corynebacterium fournieri. It holds 3 reactions and 3 genes.
The model file names no subsystems; reactions are grouped by the subsystem or pathway that their identifiers have in BiGG, VMH, KEGG or MetaCyc, so a group may be only a fragment of its pathway.
Gene identifiers with a prefix, such as lxy:O159_27230, appear to be sequence matches in KEGG and can belong to other species.

- H2O + (R)-Prunasin ⇌ Mandelonitrile + ALPHA-D-GLUCOSE in the cytosol. (R)-Prunasin beta-D-glucohydrolase (EC 3.2.1.118), encoded by lxy:O159_27230 or mfol:DXT68_14260.
- (R)-Prunasin + ALPHA-D-GLUCOSE ⇌ (R)-Amygdalin + H2O in the cytosol. amygdalin beta-glucosidase (EC 3.2.1.117), encoded by lxy:O159_27230 or mfol:DXT68_14260.
- L-3-Cyanoalanine + L-Glutamate ⇌ gamma-Glutamyl-beta-cyanoalanine + H2O in the cytosol. (5-Glutamyl)-peptide:amino-acid 5-glutamyltransferase (EC 2.3.2.2), encoded by hpaz:K756_11830.